TCA cycle II (plants and fungi) in an organism or community that the file does not name
Subsystem of bsubtilis (hollowjellyfish0405/GEM-Analysis-gapseq-AlphaGEM-Zebrafish), a genome-scale metabolic model of an organism or community that the file does not name. It holds 19 reactions and 12 genes.

1. (S)-malate:NAD+ oxidoreductase (rxn00248_c0), EC 1.1.1.37
   NAD + L-Malate ⇌ H+ + NADH + Oxaloacetate  (cytosol)
   Genes: sp_P49814_P49814

2. acetyl-CoA:oxaloacetate C-acetyltransferase (thioester-hydrolysing) (rxn00256_c0), EC 2.3.3.3, 2.3.3.16, 2.3.3.1, 4.1.3.7
   H2O + Acetyl-CoA + Oxaloacetate → H+ + CoA + Citrate  (cytosol)
   Genes: sp_O34399_O34399 or sp_P39119_P39119 or sp_P39120_P39120 or sp_P45858_P45858

3. citrate hydroxymutase (rxn00973_c0), EC 4.2.1.3, 4.2.1.4
   Citrate ⇌ Isocitrate  (cytosol)

4. Isocitrate:NAD+ oxidoreductase (decarboxylating) (rxn00505_c0), EC 1.1.1.286, 1.1.1.41
   NAD + Isocitrate → CO2 + NADH + 2-Oxoglutarate  (cytosol)
   Genes: sp_P05645_P05645

5. isocitrate hydro-lyase (cis-aconitate-forming) (rxn01388_c0), EC 4.2.1.3, 4.2.1.4
   Isocitrate ⇌ H2O + cis-Aconitate  (cytosol)

6. citrate hydro-lyase (cis-aconitate-forming) (rxn00974_c0), EC 4.2.1.3, 4.2.1.4
   Citrate ⇌ H2O + cis-Aconitate  (cytosol)

7. isocitrate hydro-lyase (cis-aconitate-forming) (rxn15280_c0), EC 4.2.1.3, 4.2.1.4
   D-threo-Isocitric acid ⇌ H2O + cis-Aconitate  (cytosol)

8. isocitrate hydro-lyase (cis-aconitate-forming) (rxn15281_c0), EC 4.2.1.3, 4.2.1.4
   D-erythro-Isocitric acid ⇌ H2O + cis-Aconitate  (cytosol)

9. citrate hydroxymutase (rxn15171_c0), EC 4.2.1.3, 4.2.1.4
   Citrate ⇌ D-threo-Isocitric acid  (cytosol)

10. citrate hydroxymutase (rxn15172_c0), EC 4.2.1.3, 4.2.1.4
   Citrate ⇌ D-erythro-Isocitric acid  (cytosol)

11. (S)-malate hydro-lyase (fumarate-forming) (rxn00799_c0), EC 4.2.1.2
   L-Malate ⇌ H2O + Fumarate  (cytosol)
   Genes: sp_P07343_P07343 or sp_P26899_P26899

12. fumarate reductase (rxn08527_c0), EC 1.3.5.1
   Fumarate + Menaquinol 8 → Succinate + Menaquinone 8  (cytosol)

13. Succinate:CoA ligase (ADP-forming) (rxn00285_c0), EC 6.2.1.5
   ATP + CoA + Succinate ⇌ Phosphate + ADP + Succinyl-CoA  (cytosol)
   Genes: sp_P80865_P80865 and sp_P80886_P80886

14. fumarate reductase complex (i.e. FRD, involved in anaerobic respiration, repressed in aerobic respiration) (rxn09272_c0), EC 1.3.5.1
   Succinate + Ubiquinone-8 → Fumarate + Ubiquinol-8  (cytosol)
   Genes: sp_P08065_P08065 or sp_P08066_P08066

15. fumarate reductase (rxn08528_c0), EC 1.3.5.1
   Fumarate + 2-Demethylmenaquinol 8 → Succinate + 2-Demethylmenaquinone 8  (cytosol)

16. Succinic dehydrogenase (rxn09417_c0), EC 1.3.5.1
   Succinate + Ubiquinone-6 → Fumarate + Ubiquinol-6  (cytosol)
   Genes: sp_P08065_P08065 or sp_P08066_P08066

17. succinate dehydrogenase (menaquinol 7:0 proton) (rxn13706_c0), EC 1.3.5.1
   Fumarate [cytosol] + mql7 [extracellular space] ⇌ Succinate [cytosol] + Menaquinone 7 [extracellular space]

18. succinate dehydrogenase (methylmenaquinol 7: 0proton) (rxn13707_c0), EC 1.3.5.1
   Fumarate [cytosol] + methymenaquinol 7 [extracellular space] → Succinate [cytosol] + methylmenaquinone 7 [extracellular space]

19. Itaconate:CoA ligase (ADP-forming) (rxn01731_c0), EC 6.2.1.5
   H+ + ATP + CoA + Itaconate ⇌ Phosphate + ADP + Itaconyl-CoA  (cytosol)
   Genes: sp_P80865_P80865 and sp_P80886_P80886